The Consensus Genome-Scale Metabolic Model of Yeast (hongzhonglu/digital_cell_course): Transport [c, m]
Organism: Saccharomyces cerevisiae S288C
101 reactions and 23 genes.

- 3-hexaprenyl-4,5-dihydroxybenzoic acid [cytoplasm] <=> 3-hexaprenyl-4,5-dihydroxybenzoic acid [mitochondrion]. 3-hexaprenyl-4,5-dihydroxybenzoate transport, no gene assigned. PMID 11583838. MetaNetX MNXR94863.
- ADP [cytoplasm] + ATP [mitochondrion] <=> ADP [mitochondrion] + ATP [cytoplasm]. ADP/ATP transporter, encoded by PET9 [YBL030C] or AAC3 [YBR085W] or AAC1 [YMR056C]. PMID 22672422, 7003152, 14998997. KEGG R00124; MetaNetX MNXR96123.
- CoA [cytoplasm] => CoA [mitochondrion]. coenzyme A transport, encoded by LEU5 [YHR002W]. PMID 11158296. MetaNetX MNXR96815.
- (R)-lactate [cytoplasm] + H+ [cytoplasm] => (R)-lactate [mitochondrion] + H+ [mitochondrion]. D-lactate transport, no gene assigned. PMID 14871487. MetaNetX MNXR97838.
- (R)-lactate [cytoplasm] + pyruvate [mitochondrion] <=> (R)-lactate [mitochondrion] + pyruvate [cytoplasm]. D-lactate/pyruvate antiport, no gene assigned. PMID 14871487. MetaNetX MNXR97839.
- iron(2+) [cytoplasm] => iron(2+) [mitochondrion]. iron (II) transport, encoded by MRS3 [YJL133W] or MRS4 [YKR052C]. PMID 9660806. MetaNetX MNXR99505.
- isopentenyl diphosphate [cytoplasm] <=> isopentenyl diphosphate [mitochondrion]. isopentenyl diphosphate transport, no gene assigned. PMID 11583838. MetaNetX MNXR100876.
- L-glutamate [cytoplasm] => L-glutamate [mitochondrion]. L-glutamate transport, encoded by AGC1 [YPR021C]. PMID 14622413. MetaNetX MNXR100301.
- NAD [cytoplasm] => NAD [mitochondrion]. NAD transport, encoded by YEA6 [YEL006W] or YIA6 [YIL006W]. PMID 16291748, 9169870. MetaNetX MNXR101900.
- H+ [cytoplasm] + ornithine [mitochondrion] => H+ [mitochondrion] + ornithine [cytoplasm]. ornithine transport, encoded by ORT1 [YOR130C]. PMID 10428783. MetaNetX MNXR102225.
- pentaprenyl diphosphate [cytoplasm] <=> pentaprenyl diphosphate [mitochondrion]. pentaprenyl diphosphate transport, no gene assigned. PMID 11583838. MetaNetX MNXR102483.
- S-adenosyl-L-methionine [cytoplasm] <=> S-adenosyl-L-methionine [mitochondrion]. S-adenosyl-L-methionine transport, encoded by PET8 [YNL003C]. PMID 14609944. MetaNetX MNXR95809.
- fumarate [mitochondrion] + succinate [cytoplasm] => fumarate [cytoplasm] + succinate [mitochondrion]. succinate-fumarate transport, encoded by SFC1 [YJR095W]. PMID 9395087. MetaNetX MNXR104633.
- 7-phospho-2-dehydro-3-deoxy-D-arabino-heptonic acid [cytoplasm] <=> 7-phospho-2-dehydro-3-deoxy-D-arabino-heptonic acid [mitochondrion]. 2-dehydro-3-deoxy-D-arabino-heptonate7-phohsphate transport, no gene assigned. MetaNetX MNXR94782.
- 2-dehydropantoate [cytoplasm] <=> 2-dehydropantoate [mitochondrion]. 2-dehydropantoate transport, no gene assigned. MetaNetX MNXR94793.
- 2-isopropylmalate [cytoplasm] <=> 2-isopropylmalate [mitochondrion]. 2-isopropylmalate transport, encoded by OAC1 [YKL120W].
- 2-methylbutanol [cytoplasm] <=> 2-methylbutanol [mitochondrion]. 2-methyl-1-butanol transport, no gene assigned. MetaNetX MNXR94810.
- 2-methylbutanal [cytoplasm] <=> 2-methylbutanal [mitochondrion]. 2-methylbutanal transport, no gene assigned. MetaNetX MNXR94809.
- isobutyraldehyde [cytoplasm] <=> isobutyraldehyde [mitochondrion]. 2-methylpropanal transport, no gene assigned. MetaNetX MNXR94812.
- 2-oxobutanoate [cytoplasm] <=> 2-oxobutanoate [mitochondrion]. 2-oxobutanoate transporter, encoded by AQR1 [YNL065W] or JEN1 [YKL217W]. MetaNetX MNXR94814.
- 2-phenylethanol [mitochondrion] <=> 2-phenylethanol [cytoplasm]. 2-phenylethanol transport, no gene assigned. MetaNetX MNXR94828.
- (2S)-2-isopropyl-3-oxosuccinate [cytoplasm] <=> (2S)-2-isopropyl-3-oxosuccinate [mitochondrion]. 3-carboxy-4-methyl-2-oxopentanoate transport, no gene assigned. MetaNetX MNXR94859.
- (S)-3-methyl-2-oxopentanoate [cytoplasm] <=> (S)-3-methyl-2-oxopentanoate [mitochondrion]. 3-methyl-2-oxopentanoate transport, no gene assigned. MetaNetX MNXR94926.
- 3-methylbutanal [cytoplasm] <=> 3-methylbutanal [mitochondrion]. 3-methylbutanal transport, no gene assigned. MetaNetX MNXR137944. MetaNetX ID curated (PR #220)
- 3-hexaprenyl-4-hydroxybenzoic acid [cytoplasm] <=> 3-hexaprenyl-4-hydroxybenzoic acid [mitochondrion]. 3-octaprenyl-4-hydroxybenzoate transport, no gene assigned. MetaNetX MNXR94966.
- 4-aminobenzoate [cytoplasm] <=> 4-aminobenzoate [mitochondrion]. 4-aminobenzoate transport, no gene assigned. MetaNetX MNXR94995.
- 4-aminobutanal [cytoplasm] <=> 4-aminobutanal [mitochondrion]. 4-aminobutanal transport, no gene assigned. MetaNetX MNXR94992.
- gamma-aminobutyrate [cytoplasm] <=> gamma-aminobutyrate [mitochondrion]. 4-aminobutyrate transport, no gene assigned. MetaNetX MNXR94993.
- 4-hydroxy-2-oxoglutarate [cytoplasm] <=> 4-hydroxy-2-oxoglutarate [mitochondrion]. 4-hydroxy-2-oxoglutarate transport, no gene assigned. MetaNetX MNXR95001.
- 4-hydroxybenzoate [cytoplasm] <=> 4-hydroxybenzoate [mitochondrion]. 4-hydroxybenzoate transport, no gene assigned. MetaNetX MNXR95013.
- 5-aminolevulinate [cytoplasm] <=> 5-aminolevulinate [mitochondrion]. 5-aminolevulinate transport, no gene assigned. MetaNetX MNXR95062.
- acetaldehyde [mitochondrion] <=> acetaldehyde [cytoplasm]. acetaldehyde transport, no gene assigned. MetaNetX MNXR95212.
- adenine [cytoplasm] <=> adenine [mitochondrion]. adenine transport, no gene assigned. MetaNetX MNXR95445.
- CO2 [cytoplasm] <=> CO2 [mitochondrion]. CO2 transport, no gene assigned. MetaNetX MNXR96810.
- D-erythrose 4-phosphate [cytoplasm] <=> D-erythrose 4-phosphate [mitochondrion]. D-erythrose 4-phosphate transport, no gene assigned. MetaNetX MNXR97843.
- 7,8-dihydroneopterin [cytoplasm] <=> 7,8-dihydroneopterin [mitochondrion]. dhnpt transport, no gene assigned.
- dihydrofolic acid [cytoplasm] <=> dihydrofolic acid [mitochondrion]. dihydrofolate transport, no gene assigned. MetaNetX MNXR97404.
- 7,8-dihydropteroate [cytoplasm] <=> 7,8-dihydropteroate [mitochondrion]. dihydropteroate transport, no gene assigned. MetaNetX MNXR142733. MetaNetX ID curated (PR #220)
- dihydroxyacetone phosphate [mitochondrion] <=> dihydroxyacetone phosphate [cytoplasm]. dihydroxyacetone phosphate transport, no gene assigned. PMID 22672422. MetaNetX MNXR97366.
- ethanol [cytoplasm] <=> ethanol [mitochondrion]. ethanol transport, mitochondrial, no gene assigned. MetaNetX MNXR97980.
- farnesyl diphosphate [cytoplasm] <=> farnesyl diphosphate [mitochondrion]. farnesyl diphosphate transport, no gene assigned. MetaNetX MNXR99646.
- formate [mitochondrion] => formate [cytoplasm]. formate transport, no gene assigned. MetaNetX MNXR99620.
- glycerol 3-phosphate [cytoplasm] <=> glycerol 3-phosphate [mitochondrion]. glycerol-3-phosphate shuttle, no gene assigned. PMID 22672422. MetaNetX MNXR100308.
- L-glycine [cytoplasm] <=> L-glycine [mitochondrion]. glycine transport, encoded by YMC1 [YPR058W]. MetaNetX MNXR100371.
- glycolaldehyde [cytoplasm] <=> glycolaldehyde [mitochondrion]. glycoaldehyde transport, no gene assigned. MetaNetX MNXR100061.
- guanine [cytoplasm] <=> guanine [mitochondrion]. guanine transport, no gene assigned. MetaNetX MNXR100465.
- guanosine [cytoplasm] => guanosine [mitochondrion]. guanosine transport, no gene assigned. MetaNetX MNXR100433.
- 3-hydroxy-3-methylglutaryl-CoA [cytoplasm] <=> 3-hydroxy-3-methylglutaryl-CoA [mitochondrion]. hydroxymethylglutaryl-CoA transport, no gene assigned. MetaNetX MNXR100661.
- indol-3-ylacetaldehyde [cytoplasm] <=> indol-3-ylacetaldehyde [mitochondrion]. indole-3-acetaldehyde transport, no gene assigned. MetaNetX MNXR100791.
- indole-3-acetate [cytoplasm] <=> indole-3-acetate [mitochondrion]. indole-3-acetate transport, no gene assigned. MetaNetX MNXR100833.
- isoamylol [cytoplasm] <=> isoamylol [mitochondrion]. isoamyl alcohol transport, no gene assigned. MetaNetX MNXR100775.
- isobutanol [cytoplasm] <=> isobutanol [mitochondrion]. isobutyl alcohol transport, no gene assigned. MetaNetX MNXR100780.
- L-alanine [mitochondrion] => L-alanine [cytoplasm]. L-alanine transport, no gene assigned. MetaNetX MNXR95706.
- erythro-4-hydroxy-L-glutamic acid [cytoplasm] <=> erythro-4-hydroxy-L-glutamic acid [mitochondrion]. L-erythro-4-hydroxyglutamate transport, no gene assigned. MetaNetX MNXR97841.
- L-isoleucine [mitochondrion] => L-isoleucine [cytoplasm]. L-isoleucine transport, no gene assigned. MetaNetX MNXR100824.
- L-proline [cytoplasm] <=> L-proline [mitochondrion]. L-proline transport, no gene assigned. MetaNetX MNXR103213.
- ammonium [cytoplasm] <=> ammonium [mitochondrion]. NH3 transport, no gene assigned. MetaNetX MNXR101950.
- oxygen [cytoplasm] <=> oxygen [mitochondrion]. O2 transport, no gene assigned. MetaNetX MNXR102090.
- pantetheine 4'-phosphate [cytoplasm] <=> pantetheine 4'-phosphate [mitochondrion]. panthetheine 4'-phosphate transport, no gene assigned. MetaNetX MNXR102344.
- phenylacetaldehyde [cytoplasm] <=> phenylacetaldehyde [mitochondrion]. phenylacetaldehyde transport, no gene assigned. MetaNetX MNXR102312.
- L-phenylalanine [cytoplasm] => L-phenylalanine [mitochondrion]. phenylalanine transport, no gene assigned. MetaNetX MNXR102637.
- protoporphyrinogen [cytoplasm] <=> protoporphyrinogen [mitochondrion]. protoporphyrinogen IX transport, no gene assigned. MetaNetX MNXR103127.
- PRPP [cytoplasm] <=> PRPP [mitochondrion]. PRPP transport, no gene assigned. MetaNetX MNXR103216.
- diphosphate [cytoplasm] <=> diphosphate [mitochondrion]. pyrophosphate transport, no gene assigned. MetaNetX MNXR103112.
- quinolinate [cytoplasm] <=> quinolinate [mitochondrion]. quinolinate transport, no gene assigned. MetaNetX MNXR103401.
- riboflavin [cytoplasm] => riboflavin [mitochondrion]. riboflavin transport, no gene assigned. MetaNetX MNXR104033.
- S-adenosyl-L-homocysteine [cytoplasm] <=> S-adenosyl-L-homocysteine [mitochondrion]. S-adenosyl-L-homocysteine transport, no gene assigned. MetaNetX MNXR95626.
- L-serine [cytoplasm] <=> L-serine [mitochondrion]. serine transport, encoded by GNP1 [YDR508C]. MetaNetX MNXR104354.
- L-tryptophan [cytoplasm] => L-tryptophan [mitochondrion]. tryptophan transport, no gene assigned. MetaNetX MNXR104949.
- tryptophol [cytoplasm] <=> tryptophol [mitochondrion]. tryptophol transport, no gene assigned. MetaNetX MNXR100834.
- L-tyrosine [cytoplasm] => L-tyrosine [mitochondrion]. tyrosine transport, no gene assigned. MetaNetX MNXR105002.
- L-valine [cytoplasm] <=> L-valine [mitochondrion]. valine transport, no gene assigned. MetaNetX MNXR105190.
- H2O [cytoplasm] <=> H2O [mitochondrion]. water diffusion, no gene assigned. MetaNetX MNXR98641.
- H+ [cytoplasm] => H+ [mitochondrion]. proton leak, no gene assigned. PMID 22672422. MetaNetX MNXR100765.
- heme a [mitochondrion] <=> heme a [cytoplasm]. heme a transport, no gene assigned.
- Mg(2+) [cytoplasm] <=> Mg(2+) [mitochondrion]. Magnesium transporter MRS2, mitochondrial (RNA-splicing protein MRS2), encoded by MRS2 [YOR334W] or MFM1 [YPL060W]. added after new annotation (PR #142)
- N-acetyl-L-glutamate [cytoplasm] <=> N-acetyl-L-glutamate [mitochondrion]. N-acetyl-L-glutamate transport, no gene assigned. added after the Biolog update (PR #149); N-acetyl-L-glutamate_N Source
- H+ [cytoplasm] + nicotinate [cytoplasm] <=> H+ [mitochondrion] + nicotinate [mitochondrion]. nicotinate transport, no gene assigned. MetaNetX MNXR101858. added after Gapfilling (PR #185); seed:rxn12806; unknown transporter
- ATP [cytoplasm] + H2O [cytoplasm] + propionyl-CoA [cytoplasm] => ADP [mitochondrion] + H+ [mitochondrion] + phosphate [mitochondrion] + propionyl-CoA [mitochondrion]. propionyl-CoA transport, no gene assigned. MetaNetX MNXR106312. added after Gapfilling (PR #185); unknown transporter
- oleate [cytoplasm] <=> oleate [mitochondrion]. oleate transport, no gene assigned. MetaNetX MNXR99110. added after Gapfilling (PR #185); rhea:33655; unknown transporter
- L-glutamine [cytoplasm] <=> L-glutamine [mitochondrion]. L-glutamine transport, no gene assigned. MetaNetX MNXR100259. added after Gapfilling (PR #185); seed:rxn08625; unknown transporter
- O-acetyl-L-serine [cytoplasm] <=> O-acetyl-L-serine [mitochondrion]. O-acetyl-L-serine transport, no gene assigned. MetaNetX MNXR95416. added after Gapfilling (PR #185); rhea:29659;unknown transporter
- hydrogen sulfide [cytoplasm] <=> hydrogen sulfide [mitochondrion]. hydrogen sulfide transport, no gene assigned. MetaNetX MNXR100494. added after Gapfilling (PR #185); seed:rxn08689; unknown transporter
- H+ [cytoplasm] + L-cysteinylglycine [cytoplasm] <=> H+ [mitochondrion] + L-cysteinylglycine [mitochondrion]. L-cysteinylglycine transport, no gene assigned. MetaNetX MNXR97002. added after Gapfilling (PR #185); seed:rxn05529; unknown transporter
- thiosulfate [cytoplasm] <=> thiosulfate [mitochondrion]. thiosulfate transport, no gene assigned. MetaNetX MNXR104966. added after Gapfilling (PR #185); rhea:32807; unknown transporter
- sulphite [cytoplasm] <=> sulphite [mitochondrion]. sulphite transport, no gene assigned. MetaNetX MNXR104460. added after Gapfilling (PR #185); seed:rxn09260; unknown transporter
- ethyl hexanoate [mitochondrion] <=> ethyl hexanoate [cytoplasm]. ethyl hexanoate transport, mitochondrial, no gene assigned. added for FA ester pathways (PR #190)
- ethyl octanoate [mitochondrion] <=> ethyl octanoate [cytoplasm]. ethyl octanoate transport, mitochondrial, no gene assigned. added for FA ester pathways (PR #190)
- ethyl butanoate [mitochondrion] <=> ethyl butanoate [cytoplasm]. ethyl butanoate transport, mitochondrial, no gene assigned. added for FA ester pathways (PR #190)
- hexyl acetate [mitochondrion] => hexyl acetate [cytoplasm]. hexyl acetate transport, mitochondrial, no gene assigned. added for FA ester pathways (PR #190)
- ethyl decanoate [mitochondrion] => ethyl decanoate [cytoplasm]. ethyl decanoate transport, mitochondrial, no gene assigned. added for FA ester pathways (PR #190)
- ethyl acetate [mitochondrion] => ethyl acetate [cytoplasm]. ethyl acetate transport, mitochondrial, no gene assigned. added for FA ester pathways (PR #190)
- propanol [mitochondrion] <=> propanol [cytoplasm]. 1-propyl alcohol transport, mitochondrial, no gene assigned. added for FA ester pathways (PR #190)
- methionol [mitochondrion] <=> methionol [cytoplasm]. methionol transport, mitochondrial, no gene assigned. added for FA ester pathways (PR #190)
- tyrosol [mitochondrion] <=> tyrosol [cytoplasm]. tyrosol transport, mitochondrial, no gene assigned. added for FA ester pathways (PR #190)
- ethyl propionate [mitochondrion] <=> ethyl propionate [cytoplasm]. ethyl propionate transport, mitochondrial, no gene assigned. added for FA ester pathways (PR #190)
- H+ [cytoplasm] + polyphosphate [cytoplasm] <=> H+ [mitochondrion] + polyphosphate [mitochondrion]. polyphosphate transport, c-m, no gene assigned. Volatile esters and polyphosphate curation (PR #337)
- 2-oxoadipic acid [mitochondrion] + 2-oxoglutarate [cytoplasm] <=> 2-oxoadipic acid [cytoplasm] + 2-oxoglutarate [mitochondrion]. 2-oxoadipate and 2-oxoglutarate transport, encoded by ODC2 [YOR222W] or ODC1 [YPL134C]. PMID 16844075, 11013234. MetaNetX MNXR94819.
- 2-oxoglutarate [cytoplasm] + citrate [mitochondrion] <=> 2-oxoglutarate [mitochondrion] + citrate [cytoplasm]. AKG transporter, mitochonrial, encoded by YHM2 [YMR241W]. PMID 20371607. MetaNetX MNXR95654.
- (S)-malate [cytoplasm] + 2-oxoglutarate [mitochondrion] => (S)-malate [mitochondrion] + 2-oxoglutarate [cytoplasm]. oxoglutarate/malate exchange, encoded by ODC2 [YOR222W] or ODC1 [YPL134C]. PMID 16844075. MetaNetX MNXR95659.
- citrate [cytoplasm] + phosphoenolpyruvate [mitochondrion] <=> citrate [mitochondrion] + phosphoenolpyruvate [cytoplasm]. citrate transport, encoded by CTP1 [YBR291C]. MetaNetX MNXR96754.